Gut microbiome atlas model msp_0621: Methane metabolism
Organism: Intestinibacter bartlettii (metagenomic species pangenome msp_0621)
8 reactions.
The model file names no subsystems; reactions are grouped by the subsystem or pathway that their identifiers have in BiGG, VMH, KEGG or MetaCyc, so a group may be only a fragment of its pathway.

1. S-Formylglutathione hydrolase, EC 3.1.2.12
   H2O + S-Formylglutathione => GSH + Formate + H+  (cytosol)

2. Formate:NADP+ oxidoreductase, EC 1.2.1.43
   NADP + Formate => NADPH + CO2  (cytosol)

3. rxn07849, EC 1.2.99.5
   H2O + Formylmethanofuran <=> Formate + Methanofuran  (cytosol)

4. Hydrogen:(acceptor) oxidoreductase, EC 1.12.98.1
   Coenzyme F420 + H2 => Reduced coenzyme F420  (cytosol)

5. carbon-monoxide,water:ferredoxin oxidoreductase, EC 1.2.7.4
   H2O + CO + Oxidizedferredoxin <=> CO2 + 3 H+ + Reducedferredoxin  (cytosol)

6. ATP:D-fructose-6-phosphate 1-phosphotransferase, EC 2.7.1.11
   ATP + D-fructose-6-phosphate => ADP + D-fructose-1,6-bisphosphate  (cytosol)

7. D-Fructose-1,6-bisphosphate 1-phosphohydrolase, EC 3.1.3.11
   H2O + D-fructose-1,6-bisphosphate => Phosphate + H+ + D-fructose-6-phosphate  (cytosol)

8. D-Fructose-1,6-bisphosphate D-glyceraldehyde-3-phosphate-lyase, EC 4.1.2.13
   D-fructose-1,6-bisphosphate <=> Glycerone-phosphate + Glyceraldehyde3-phosphate  (cytosol)